Phosphotransferase system (PTS) - Leclercia sp. Colony189
KEGG pathway ler02060
Organism: Leclercia sp. Colony189 (Prokaryotes > Bacteria > Enterobacteria > Leclercia)
The steps and any description are KEGG's general ones. This genome's genes are matched to them by orthology.
Class: Environmental Information Processing > Membrane transport

The phosphoenolpyruvate (PEP)-dependent phosphotransferase system (PTS) is a major mechanism used by bacteria for uptake of carbohydrates, particularly hexoses, hexitols, and disaccharides, where the source of energy is from PEP. The PTS consists of two general components, enzyme I (EI) and histidine phosphocarrier protein (HPr), and of membrane-bound sugar specific permeases (enzymes II). Each enzyme II (EII) complex consists of one or two hydrophobic integral membrane domains (domains C and D) and two hydrophilic domains (domains A and B). EII complexes may exist as distinct proteins or as a single multidomain protein. The PTS catalyzes the uptake of carbohydrates and their conversion into their respective phosphoesters during transport. There are four successive phosphoryl transfers in the PTS. Initial autophosphorylation of EI, using PEP as a substrate, is followed by transfer of the phosphoryl group from EI to HPr. EIIA catalyzes the self-phosphoryl transfer from HPr after which the phosphoryl group is transferred to histidine or cysteine residues of EIIB. The sugar is transported through the membrane-bound EIIC and is phosphorylated by the appropriate sugar-specific EIIB.

## Interactions and regulation (reference wiring, genes placed by orthology)
- Key: -> activation, -| inhibition, => induced expression, =| repressed expression, --- binding, -+- dissociation, ..> indirect effect, -/- lost interaction, ... state change.
- ptsI -> ptsH (phosphorylation)
- ptsH -> the complex of GNG29_16310 [crr] + ptsG; nagE; the complex of malX/GNG29_16665 [malX] + GNG29_16310 [crr]; GNG29_16845 [scrA]; bglF/GNG29_19165 [bglF]; the complex of ascF + GNG29_16310 [crr]; the complex of treB + GNG29_16310 [crr]; GNG29_16310 [crr]; the complex of chbC group (chbC, GNG29_00220 [celB], GNG29_03345 [celB], GNG29_18590 [celB], GNG29_21505 [celB]) + chbB/GNG29_00225 [celA]/GNG29_00950 [celA] + chbA/GNG29_00210 [celC]/GNG29_00945 [celC]; GNG29_00620 [mtlA]; the complex of manZ + GNG29_03690 [manY]/GNG29_13265 [manY] + manX/GNG29_03700 [manXa]; the complex of srlE + srlB + srlA; the complex of ulaA/GNG29_00065 [ulaA]/GNG29_04695 [ulaA] + ulaC/cmtB + ulaB/GNG29_00060 [ulaB]/GNG29_04700 [ulaB]; GNG29_03685 [dgaD]; the complex of GNG29_07210 [gfrD] + GNG29_07205 [gfrC] + GNG29_07200 [gfrB] + GNG29_07195 [gfrA]; GNG29_05570 [ptsG] (phosphorylation)
- The complex of GNG29_16310 [crr] + ptsG is linked to D-Glucose 6-phosphate (relation type not given)
- The complex of manZ + GNG29_03690 [manY]/GNG29_13265 [manY] + manX/GNG29_03700 [manXa] is linked to D-Mannose 6-phosphate (relation type not given)
- GNG29_05570 [ptsG] is linked to D-Glucose 6-phosphate (relation type not given)
- nagE is linked to N-Acetyl-D-glucosamine 6-phosphate (relation type not given)
- The complex of malX/GNG29_16665 [malX] + GNG29_16310 [crr] is linked to Maltose 6'-phosphate/D-Glucose 6-phosphate (relation type not given)
- The complex of GNG29_07210 [gfrD] + GNG29_07205 [gfrC] + GNG29_07200 [gfrB] + GNG29_07195 [gfrA] is linked to Fructoselysine 6-phosphate/Glucoselysine-6-phosphate (relation type not given)
- bglF/GNG29_19165 [bglF] is linked to Arbutin 6-phosphate/Salicin 6-phosphate (relation type not given)
- GNG29_16845 [scrA] is linked to Sucrose 6-phosphate (relation type not given)
- The complex of ascF + GNG29_16310 [crr] is linked to Arbutin 6-phosphate/Salicin 6-phosphate/6-Phospho-beta-D-glucosyl-(1,4)-D-glucose (relation type not given)
- GNG29_16310 [crr] is linked to N-Acetylmuramic acid 6-phosphate (relation type not given)
- The complex of treB + GNG29_16310 [crr] is linked to alpha,alpha'-Trehalose 6-phosphate (relation type not given)
- GNG29_03685 [dgaD] is linked to D-Glucosaminate-6-phosphate (relation type not given)
- The complex of srlE + srlB + srlA is linked to Sorbitol 6-phosphate (relation type not given)
- GNG29_00620 [mtlA] is linked to D-Mannitol 1-phosphate (relation type not given)
- The complex of ulaA/GNG29_00065 [ulaA]/GNG29_04695 [ulaA] + ulaC/cmtB + ulaB/GNG29_00060 [ulaB]/GNG29_04700 [ulaB] is linked to L-Ascorbate 6-phosphate (relation type not given)
- The complex of chbC group + chbB/GNG29_00225 [celA]/GNG29_00950 [celA] + chbA/GNG29_00210 [celC]/GNG29_00945 [celC] is linked to N,N'-Diacetylchitobiose 6'-phosphate/6-Phospho-beta-D-glucosyl-(1,4)-D-glucose (relation type not given)
- ptsI -> ptsH/GNG29_15420 [fruB] (phosphorylation)
- ptsH/GNG29_15420 [fruB] -> fruA group (fruA, GNG29_04675 [fruA], GNG29_04680 [fruAb], GNG29_04685 [fruB]) (phosphorylation)
- D-Glucose is linked to the complex of GNG29_16310 [crr] + ptsG (relation type not given)
- D-Mannose is linked to the complex of manZ + GNG29_03690 [manY]/GNG29_13265 [manY] + manX/GNG29_03700 [manXa] (relation type not given)
- fruK is linked to beta-D-Fructose 1,6-bisphosphate (relation type not given)
- N-Acetyl-D-glucosamine is linked to nagE (relation type not given)
- Maltose/D-Glucose is linked to the complex of malX/GNG29_16665 [malX] + GNG29_16310 [crr] (relation type not given)
- D-Glucose/D-Glucoside is linked to GNG29_05570 [ptsG] (relation type not given)
- Fructoselysine/Glucoselysine is linked to the complex of GNG29_07210 [gfrD] + GNG29_07205 [gfrC] + GNG29_07200 [gfrB] + GNG29_07195 [gfrA] (relation type not given)
- ptsP -> npr (phosphorylation)
- npr -> ptsN (phosphorylation)
- Sucrose is linked to GNG29_16845 [scrA] (relation type not given)
- Arbutin/Salicin is linked to bglF/GNG29_19165 [bglF] (relation type not given)
- Arbutin/Salicin/Cellobiose is linked to the complex of ascF + GNG29_16310 [crr] (relation type not given)
- Nitrogen is linked to ptsN (relation type not given)
- alpha,alpha-Trehalose is linked to the complex of treB + GNG29_16310 [crr] (relation type not given)
- N-Acetylmuramate is linked to GNG29_16310 [crr] (relation type not given)
- D-Sorbitol is linked to the complex of srlE + srlB + srlA (relation type not given)
- 2-Amino-2-deoxy-D-gluconate is linked to GNG29_03685 [dgaD] (relation type not given)
- Mannitol is linked to GNG29_00620 [mtlA] (relation type not given)
- Ascorbate is linked to the complex of ulaA/GNG29_00065 [ulaA]/GNG29_04695 [ulaA] + ulaC/cmtB + ulaB/GNG29_00060 [ulaB]/GNG29_04700 [ulaB] (relation type not given)
- Cellobiose/Chitobiose is linked to the complex of chbC group + chbB/GNG29_00225 [celA]/GNG29_00950 [celA] + chbA/GNG29_00210 [celC]/GNG29_00945 [celC] (relation type not given)

## Genes
- fruK (GNG29_15415): 1-phosphofructokinase [K00882; EC 2.7.1.56]
- ascF (GNG29_18140): PTS cellobiose/arbutin/salicin transporter subunit IIBC [K02753; EC 2.7.1.-]
- bglF (GNG29_15290): PTS beta-glucoside transporter subunit IIABC [K02757; EC 2.7.1.-]
- GNG29_19165: PTS sugar transporter [K02757; EC 2.7.1.-]
- GNG29_00210: PTS N,N'-diacetylchitobiose transporter subunit IIA [K02759; EC 2.7.1.196, 2.7.1.205]
- GNG29_00945: PTS lactose/cellobiose transporter subunit IIA [K02759; EC 2.7.1.196, 2.7.1.205]
- chbA (GNG29_09465): PTS N,N'-diacetylchitobiose transporter subunit IIA [K02759; EC 2.7.1.196, 2.7.1.205]
- GNG29_00225: PTS sugar transporter subunit IIB [K02760; EC 2.7.1.196, 2.7.1.205]
- GNG29_00950: PTS sugar transporter subunit IIB [K02760; EC 2.7.1.196, 2.7.1.205]
- chbB (GNG29_09455): PTS N,N'-diacetylchitobiose transporter subunit IIB [K02760; EC 2.7.1.196, 2.7.1.205]
- GNG29_00220: PTS sugar transporter subunit IIC [K02761]
- GNG29_03345: PTS sugar transporter subunit IIC [K02761]
- chbC (GNG29_09460): PTS N,N'-diacetylchitobiose transporter subunit IIC [K02761]
- GNG29_18590: PTS sugar transporter subunit IIC [K02761]
- GNG29_21505: PTS sugar transporter subunit IIC [K02761]
- GNG29_04685: PTS sugar transporter subunit IIA [K02768; EC 2.7.1.202]
- GNG29_04680: PTS fructose transporter subunit IIB [K02769; EC 2.7.1.202]
- GNG29_04675: PTS fructose transporter subunit IIC [K02770; EC 2.7.1.202]
- fruA (GNG29_15410): PTS fructose transporter subunit IIBC [K02770; EC 2.7.1.202]
- GNG29_16310: PTS glucose transporter subunit IIA [K02777; EC 2.7.1.-]
- ptsG (GNG29_08740): PTS glucose transporter subunit IIBC [K02779; EC 2.7.1.199]
- srlB (GNG29_18095): PTS glucitol/sorbitol transporter subunit IIA [K02781; EC 2.7.1.198]
- srlE (GNG29_18090): PTS glucitol/sorbitol transporter subunit IIB [K02782; EC 2.7.1.198]
- srlA (GNG29_18085): PTS glucitol/sorbitol transporter subunit IIC [K02783]
- ptsH (GNG29_16300): phosphocarrier protein Hpr [K02784]
- malX (GNG29_10085): PTS maltose transporter subunit IICB [K02791; EC 2.7.1.199, 2.7.1.208]
- GNG29_16665: PTS glucose transporter subunit IIBC [K02791; EC 2.7.1.199, 2.7.1.208]
- GNG29_03700: PTS fructose transporter subunit IIA [K02793; EC 2.7.1.191]
- manX (GNG29_13260): PTS mannose transporter subunit IIAB [K02794; EC 2.7.1.191]
- GNG29_03690: PTS sugar transporter subunit IIC [K02795]
- GNG29_13265: mannose/fructose/sorbose family PTS transporter subunit IIC [K02795]
- manZ (GNG29_13270): PTS mannose transporter subunit IID [K02796]
- GNG29_00620: PTS mannitol transporter subunit IICBA [K02800; EC 2.7.1.197]
- nagE (GNG29_06420): PTS N-acetyl glucosamine transporter subunit IIABC [K02804; EC 2.7.1.193]
- ptsN (GNG29_20370): PTS IIA-like nitrogen regulatory protein PtsN [K02806; EC 2.7.1.-]
- GNG29_16845: PTS sugar transporter subunit IIC [K02810; EC 2.7.1.211]
- treB (GNG29_02655): PTS trehalose transporter subunit IIBC [K02819; EC 2.7.1.201]
- ulaC (GNG29_02375): PTS ascorbate transporter subunit IIA [K02821; EC 2.7.1.194]
- cmtB (GNG29_04705): PTS mannitol transporter subunit IIA [K02821; EC 2.7.1.194]
- GNG29_00060: PTS sugar transporter IIB [K02822; EC 2.7.1.194]
- ulaB (GNG29_02370): PTS ascorbate transporter subunit IIB [K02822; EC 2.7.1.194]
- GNG29_04700: PTS ascorbate transporter subunit IIB [K02822; EC 2.7.1.194]
- GNG29_00065: PTS sugar transporter subunit IIC [K03475]
- ulaA (GNG29_02365): PTS ascorbate transporter subunit IIC [K03475]
- GNG29_04695: PTS ascorbate transporter subunit IIC [K03475]
- ptsI (GNG29_16305): phosphoenolpyruvate-protein phosphotransferase PtsI [K08483; EC 2.7.3.9]
- ptsP (GNG29_18535): phosphoenolpyruvate--protein phosphotransferase [K08484; EC 2.7.3.9]
- npr (GNG29_20380): PTS phosphocarrier protein NPr [K08485]
- GNG29_15420: HPr family phosphocarrier protein [K11183; EC 2.7.1.202]
- GNG29_03685: PTS system mannose/fructose/sorbose family transporter subunit IID [K17467]
- GNG29_07195: PTS sugar transporter [K19506; EC 2.7.1.-]
- GNG29_07200: PTS mannose/fructose/sorbose transporter subunit IIB [K19507; EC 2.7.1.-]
- GNG29_07205: PTS sugar transporter [K19508]
- GNG29_07210: PTS mannose transporter subunit IID [K19509]
- GNG29_05570: PTS N-acetylglucosamine transporter subunit IICB [K20118; EC 2.7.1.199]
